One subsystem of Bacteroides_fragilis_YCH46_SEED_model (yw595/SEED), a genome-scale metabolic model of Bacteroides fragilis YCH46: 12 reactions and 12 genes.

- H2O + IMP ⇌ FAICAR in the cytosol. IMP 1,2-hydrolase (decyclizing) (EC 2.1.2.3, 3.5.4.10), encoded by peg.4246.
- 10-Formyltetrahydrofolate + AICAR ⇌ Tetrahydrofolate + FAICAR in the cytosol. 10-Formyltetrahydrofolate:5'-phosphoribosyl-5-amino-4- (EC 2.1.2.3), encoded by peg.4246.
- 10-Formyltetrahydrofolate + GAR ⇌ H+ + Tetrahydrofolate + N-Formyl-GAR in the cytosol. 10-Formyltetrahydrofolate:5'-phosphoribosylglycinamide (EC 2.1.2.2), encoded by peg.536.
- H2O + ATP + L-Glutamine + N-Formyl-GAR → ADP + Phosphate + L-Glutamate + H+ + 5'-Phosphoribosylformylglycinamidine in the cytosol. 5'-Phosphoribosylformylglycinamide:L-glutamine amido-ligase (EC 6.3.5.3), encoded by peg.2596.
- ATP + 5'-Phosphoribosylformylglycinamidine ⇌ ADP + Phosphate + H+ + AIR in the cytosol. 2-(Formamido)-N1-(5-phosphoribosyl)acetamidine cyclo-ligase (EC 6.3.3.1), encoded by peg.102.
- ATP + L-Aspartate + 5'-Phosphoribosyl-4-carboxy-5-aminoimidazole → ADP + Phosphate + 2 H+ + SAICAR in the cytosol. 1-(5-Phosphoribosyl)-5-amino-4-carboxyimidazole:L-aspartate ligase (EC 6.3.2.6), encoded by peg.109.
- SAICAR ⇌ Fumarate + AICAR in the cytosol. 1-(5'-Phosphoribosyl)-5-amino-4-(N-succinocarboxamide)-imidazole (EC 4.3.2.2), encoded by peg.4241.
- ATP + ribose-5-phosphate ⇌ AMP + PRPP in the cytosol. ATP:D-ribose-5-phosphate pyrophosphotransferase (EC 2.7.6.1), encoded by peg.1949.
- H2O + L-Glutamine + PRPP → PPi + L-Glutamate + 5-Phosphoribosylamine in the cytosol. 5-Phosphoribosylamine:pyrophosphate phosphoribosyltransferase (EC 2.4.2.14), encoded by (peg.1784) or (peg.2745).
- ATP + Glycine + 5-Phosphoribosylamine → ADP + Phosphate + H+ + GAR in the cytosol. 5-Phospho-D-ribosylamine:glycine ligase (ADP-forming) (EC 6.3.4.13), encoded by peg.875.
- ATP + Formate + GAR → ADP + Phosphate + H+ + N-Formyl-GAR in the cytosol. glycinamide ribonucleotide transformylase (EC 2.1.2.-), encoded by peg.1826.
- H+ + 5'-Phosphoribosyl-4-carboxy-5-aminoimidazole → CO2 + AIR in the cytosol. 1-(5-Phospho-D-ribosyl)-5-amino-4-imidazolecarboxylate carboxy-lyase (EC 4.1.1.21), encoded by peg.4353.

Subsystem: De Novo Purine Biosynthesis